Pathway: Ribosome - Geobacter sulfurreducens KN400
KEGG pathway gsk03010
Organism: Geobacter sulfurreducens KN400 (Prokaryotes > Bacteria > Thermodesulfobacteriota > Geobacter)
Projected from a reference pathway through KEGG orthologs, so not all of it need apply to this organism.
Class: Genetic Information Processing > Translation

[Genes]
- KN400_R0010: 16S ribosomal RNA [K01977]
- KN400_R0017: 16S ribosomal RNA [K01977]
- KN400_R0013: 23S ribosomal RNA [K01980]
- KN400_R0020: 23S ribosomal RNA [K01980]
- KN400_R0014: 5S ribosomal RNA [K01985]
- KN400_R0021: 5S ribosomal RNA [K01985]
- KN400_1174: RNA-binding S1 domain protein [K02945]
- rpsA (KN400_2541): ribosomal protein S1 [K02945]
- rpsB (KN400_1947): ribosomal protein S2 [K02967]
- rpsC (KN400_2793): ribosomal protein S3 [K02982]
- rpsD (KN400_2773): ribosomal protein S4 [K02986]
- rpsE (KN400_2782): ribosomal protein S5 [K02988]
- rpsF (KN400_0641): ribosomal protein S6 [K02990]
- rpsG (KN400_2803): ribosomal protein S7 [K02992]
- rpsH (KN400_2785): ribosomal protein S8 [K02994]
- rpsI (KN400_2818): ribosomal protein S9 [K02996]
- rpsJ (KN400_2800): ribosomal protein S10 [K02946]
- rpsK (KN400_2774): ribosomal protein S11 [K02948]
- rpsL (KN400_2804): ribosomal protein S12 [K02950]
- rpsM (KN400_2775): ribosomal protein S13 [K02952]
- rpsN (KN400_2786): ribosomal protein S14 [K02954]
- rpsO (KN400_1614): ribosomal protein S15 [K02956]
- rpsP (KN400_0619): ribosomal protein S16 [K02959]
- rpsQ (KN400_2790): ribosomal protein S17 [K02961]
- rpsR (KN400_0642): ribosomal protein S18 [K02963]
- rpsS (KN400_2795): ribosomal protein S19 [K02965]
- rpsT (KN400_2153): ribosomal protein S20 [K02968]
- rpsU-1 (KN400_0891): ribosomal protein S21 [K02970]
- rpsU-2 (KN400_3032): ribosomal protein S21 [K02970]
- rplA (KN400_2809): ribosomal protein L1 [K02863]
- rplB (KN400_2796): ribosomal protein L2 [K02886]
- rplC (KN400_2799): ribosomal protein L3 [K02906]
- rplD (KN400_2798): ribosomal protein L4 [K02926]
- rplE (KN400_2787): ribosomal protein L5 [K02931]
- rplF (KN400_2784): ribosomal protein L6 [K02933]
- rplI (KN400_0644): ribosomal protein L9 [K02939]
- rplJ (KN400_2808): ribosomal protein L10 [K02864]
- rplK (KN400_2810): ribosomal protein L11 [K02867]
- rplL (KN400_2807): ribosomal protein L7/L12 [K02935]
- rplM (KN400_2819): ribosomal protein L13 [K02871]
- rplN (KN400_2789): ribosomal protein L14 [K02874]
- rplO (KN400_2780): ribosomal protein L15 [K02876]
- rplP (KN400_2792): ribosomal protein L16 [K02878]
- rplQ (KN400_2771): ribosomal protein L17 [K02879]
- rplR (KN400_2783): ribosomal protein L18 [K02881]
- rplS (KN400_0624): ribosomal protein L19 [K02884]
- rplT (KN400_1542): ribosomal protein L20 [K02887]
- rplU (KN400_3169): ribosomal protein L21 [K02888]
- rplV (KN400_2794): ribosomal protein L22 [K02890]
- rplW (KN400_2797): ribosomal protein L23 [K02892]
- rplX (KN400_2788): ribosomal protein L24 [K02895]
- rplY (KN400_0638): ribosomal protein L25 [K02897]
- rpmA (KN400_3168): ribosomal protein L27 [K02899]
- rpmB (KN400_2180): ribosomal protein L28 [K02902]
- rpmC (KN400_2791): ribosomal protein L29 [K02904]
- rpmD (KN400_2781): ribosomal protein L30 [K02907]
- rpmE (KN400_3046): ribosomal protein L31 [K02909]
- rpmF (KN400_1621): ribosomal protein L32 [K02911]
- rpmG (KN400_2813): ribosomal protein L33 [K02913]
- rpmH (KN400_3413): ribosomal protein L34 [K02914]
- rpmI (KN400_1541): ribosomal protein L35 [K02916]
- rpmJ (KN400_2776): ribosomal protein L36 [K02919]
